One subsystem of output_orthofinder_from_IAI1 (PaulineGHG/aucomana), a genome-scale metabolic model of an organism or community that the file does not name: 3 reactions and 5 genes.

1. bifunctional biotin-[acetylCoA carboxylase] holoenzyme synthetase and DNA-binding transcriptional repressor, bio-5'-AMP-binding
   a [biotin carboxyl-carrier protein]-L-lysine + biotin + ATP => diphosphate + AMP + a [biotin carboxyl-carrier protein]-N6-biotinyl-L-lysine + H+  (cytosol)
   Genes: c4932

2. acetyl-CoA carboxylase, biotin carboxylase subunit
   a [biotin carboxyl-carrier-protein dimer]-N6-biotinyl-L-lysine + hydrogencarbonate + ATP => phosphate + a [carboxyl-carrier protein dimer]-N6-carboxybiotinyl-L-lysine + ADP + H+  (cytosol)
   Genes: c4012

3. putative semialdehyde dehydrogenase
   acetyl-CoA + a [carboxyl-carrier protein dimer]-N6-carboxybiotinyl-L-lysine => a [biotin carboxyl-carrier-protein dimer]-N6-biotinyl-L-lysine + malonyl-CoA  (cytosol)
   Genes: (c2861) or (c2864) or (c0223)

Genes: c4012, c4932, c2861, c2864, c0223

Subsystem: biotin-carboxyl carrier protein assembly